# Oxidative phosphorylation - Chlamydia pecorum E58
KEGG pathway cpm00190
Organism: Chlamydia pecorum E58 (Prokaryotes > Bacteria > Chlamydiota > Chlamydia)
The steps and any description are KEGG's general ones. This genome's genes are matched to them by orthology.
Class: Metabolism > Energy metabolism

[Reactions]
- Succinate + Quinone => Fumarate + Hydroquinone. Quinone + Succinate <=> Hydroquinone + Fumarate (R02164, EC 1.3.5.1). Catalysed by succinate dehydrogenase flavoprotein subunit: sdhA (G5S_0249); succinate dehydrogenase iron-sulfur subunit: sdhB (G5S_0248); succinate dehydrogenase cytochrome b subunit: G5S_0250.

[Other genes on the map]
- cydA (G5S_1045): cytochrome oxidase chain I [K00425; EC 7.1.1.7]
- cydB (G5S_1044): cytochrome d ubiquinol oxidase, subunit II [K00426; EC 7.1.1.7]
- atpA (G5S_1059): V-type ATP synthase alpha chain [K02117; EC 7.1.2.2, 7.2.2.1]
- atpB (G5S_1058): V-type ATP synthase beta chain [K02118]
- G5S_1057: V-type ATPase, D subunit [K02120]
- G5S_1061: ATP synthase subunit [K02121]
- ntpI (G5S_1056): V-type ATP synthase subunit I [K02123]
- ppa (G5S_0114): inorganic pyrophosphatase [K01507; EC 3.6.1.1]
